L_lactis_NZ9000 (DriesClose/Validation-PaRMMoSaHN): starch degradation V
Organism: an organism or community that the file does not name
12 reactions and 3 genes.

- Ribose 1-phosphate ⇌ ribose-5-phosphate in the cytosol. D-Ribose 1,5-phosphomutase (EC 5.4.2.7, 2.7.5.6), encoded by KDHFCO_08300.
- alpha-D-Hexose 1-phosphate ⇌ alpha-D-Hexose 6-phosphate in the cytosol. alpha-D-Hexose 1-phosphate 1,6-phosphomutase (EC 5.4.2.2, 2.7.5.1), no gene assigned.
- Phosphate + Starch → Glucose-1-phosphate + Amylose in the cytosol. 1,4-alpha-D-Glucan:orthophosphate alpha-D-glucosyltransferase (EC 2.4.1.1), encoded by KDHFCO_09675.
- Glucose-1-phosphate ⇌ D-glucose-6-phosphate in the cytosol. alpha-D-Glucose 1-phosphate 1,6-phosphomutase (EC 5.4.2.2, 2.7.5.1), no gene assigned.
- Phosphate + branching glycogen ⇌ Glucose-1-phosphate + glycogen(n-1)branch in the cytosol. glycogen phosphorylase (EC 2.4.1.1), encoded by KDHFCO_09675.
- Glucose-1-phosphate ⇌ beta-D-Glucose 6-phosphate in the cytosol. alpha-D-glucose 1,6-phosphomutase (EC 5.4.2.2, 2.7.5.1), no gene assigned.
- Maltose + Amylotriose ⇌ D-Glucose + Maltotetraose in the cytosol. Amylomaltase (maltotriose) (EC 2.4.1.25, 2.4.1.3), encoded by KDHFCO_03925.
- Maltose + Maltotetraose ⇌ D-Glucose + Maltopentaose in the cytosol. Amylomaltase (maltotetraose) (EC 2.4.1.25, 2.4.1.3), encoded by KDHFCO_03925.
- Maltose + Maltopentaose ⇌ D-Glucose + Maltohexaose in the cytosol. Amylomaltase (maltopentaose) (EC 2.4.1.25, 2.4.1.3), encoded by KDHFCO_03925.
- Maltose + Maltohexaose ⇌ D-Glucose + Maltoheptaose in the cytosol. Amylomaltase (maltohexaose) (EC 2.4.1.25, 2.4.1.3), encoded by KDHFCO_03925.
- Ribose 1-phosphate ⇌ alpha-D-Ribose 5-phosphate in the cytosol. D-Ribose 1,5-phosphomutase (EC 5.4.2.7, 2.7.5.6), encoded by KDHFCO_08300.
- Phosphate + Dextrin → Glucose-1-phosphate + Amylose in the cytosol. R06185 (EC 2.4.1.1), encoded by KDHFCO_09675.